Cardiolipin Biosynthesis CL(18:2(9Z,12Z)/18:0/22:5(7Z,10Z,13Z,16Z,19Z)/14:0) (PW300755)

Organism: Mus musculus
Category: Metabolic
Propagated by homology from PW219047

Description:
Cardiolipin (CL) is an important component of the inner mitochondrial membrane where it constitutes about 20% of the total lipid composition. It is essential for the optimal function of numerous enzymes that are involved in mitochondrial energy metabolism (Wikipedia). Cardiolipin biosynthesis occurs mainly in the mitochondria, but there also exists an alternative synthesis route for CDP-diacylglycerol that takes place in the endoplasmic reticulum. This second route may supplement this pathway. All membrane-localized enzymes are coloured dark green in the image. First, dihydroxyacetone phosphate (or glycerone phosphate) from glycolysis is used by the cytosolic enzyme glycerol-3-phosphate dehydrogenase [NAD(+)] to synthesize sn-glycerol 3-phosphate. Second, the mitochondrial outer membrane enzyme glycerol-3-phosphate acyltransferase esterifies an acyl-group to the sn-1 position of sn-glycerol 3-phosphate to form 1-acyl-sn-glycerol 3-phosphate (lysophosphatidic acid or LPA). Third, the enzyme 1-acyl-sn-glycerol-3-phosphate acyltransferase converts LPA into phosphatidic acid (PA or 1,2-diacyl-sn-glycerol 3-phosphate) by esterifying an acyl-group to the sn-2 position of the glycerol backbone. PA is then transferred to the inner mitochondrial membrane to continue cardiolipin synthesis. Fourth, magnesium-dependent phosphatidate cytidylyltransferase catalyzes the conversion of PA into CDP-diacylglycerol. Fifth, CDP-diacylglycerol--glycerol-3-phosphate 3-phosphatidyltransferase synthesizes phosphatidylglycerophosphate (PGP). Sixth, phosphatidylglycerophosphatase and protein-tyrosine phosphatase dephosphorylates PGP to form phosphatidylglycerol (PG). Last, cardiolipin synthase catalyzes the synthesis of cardiolipin by transferring a phosphatidyl group from a second CDP-diacylglycerol to PG. It requires a divalent metal cation cofactor.

Reactions among these elements:
1. Dihydroxyacetone phosphate + NADH => Glycerol 3-phosphate + NAD; catalysed by Glycerol-3-phosphate dehydrogenase [NAD(+)], cytoplasmic (Gpd1)
2. Linoleoyl-CoA + Glycerol 3-phosphate => Coenzyme A + LysoPA(18:2(9Z,12Z)/0:0); catalysed by Glycerol-3-phosphate acyltransferase (Gpam), glycerol-3-phosphate acyltransferase
3. LysoPA(18:2(9Z,12Z)/0:0) + Stearoyl-CoA => PA(18:2(9Z,12Z)/18:0) + Coenzyme A; catalysed by 1-Acyl-sn-glycerol-3-phosphate acyltransferase epsilon (Agpat5)
4. Cytidine triphosphate + PA(18:2(9Z,12Z)/18:0) => Pyrophosphate + CDP-DG(18:2(9Z,12Z)/18:0); catalysed by Phosphatidate cytidylyltransferase 2 (Cds2)
5. CDP-DG(18:2(9Z,12Z)/18:0) + Glycerol 3-phosphate => PGP(18:2(9Z,12Z)/18:0) + Cytidine monophosphate; catalysed by CDP-diacylglycerol--glycerol-3-phosphate 3-phosphatidyltransferase, mitochondrial (Pgs1)

Proteins:
Glycerol-3-phosphate dehydrogenase [NAD(+)], cytoplasmic (Gpd1, P13707); Glycerol-3-phosphate dehydrogenase [NAD(+)], cytoplasmic (Gpd1, Q5DTS5); 1-Acyl-sn-glycerol-3-phosphate acyltransferase epsilon (Agpat5, Q9D1E8); 1-acyl-sn-glycerol-3-phosphate acyltransferase epsilon (Agpat5, Q8CGN6); Phosphatidate cytidylyltransferase 2 (Cds2, Q99L43); Phosphatidate cytidylyltransferase 2 (Cds2, Q6NSU1); CDP-diacylglycerol--glycerol-3-phosphate 3-phosphatidyltransferase, mitochondrial (Pgs1, Q8BHF7); CDP-diacylglycerol--glycerol-3-phosphate 3-phosphatidyltransferase, mitochondrial (Pgs1, Q8R4R7); Phosphatidylglycerophosphatase and protein-tyrosine phosphatase 1 (Ptpmt1, Q66GT5); Phosphatidylglycerophosphatase and protein-tyrosine phosphatase 1 (Ptpmt1, Q9D622); Glycerol-3-phosphate acyltransferase; Cardiolipin synthase

Genes in the diagram:
Gpam, Crls1

Metabolites:
CDP-DG(18:2(9Z,12Z)/18:0); Coenzyme A; Cytidine monophosphate; Cytidine triphosphate; Dihydroxyacetone phosphate; Glycerol 3-phosphate; Hydrogen Ion; Linoleoyl-CoA; LysoPA(18:2(9Z,12Z)/0:0); NAD; NADH; PA(18:2(9Z,12Z)/18:0); PG(16:0/16:0); PGP(18:2(9Z,12Z)/18:0); Phosphate; Pyrophosphate; Stearoyl-CoA; Water